Gut microbiome atlas model msp_1263c: Starch and sucrose metabolism
Organism: Prevotella sp. UBA641 (metagenomic species pangenome msp_1263c)
15 reactions.
The model file names no subsystems; reactions are grouped by the subsystem or pathway that their identifiers have in BiGG, VMH, KEGG or MetaCyc, so a group may be only a fragment of its pathway.

reaction | equation | compartment | EC | gene rule | PMID
rxn00020: beta-D-Glucoside glucohydrolase | H2O + CELB -> 2 beta-D-Glucose | cytosol | 3.2.1.21 | - | -
rxn00222: 1,4-beta-D-Glucan glucohydrolase | H2O + CELB -> 2 D-Glucose | cytosol | 3.2.1.74, 3.2.1.21 | - | -
rxn08126: Amylomaltase (maltotriose) | Maltose + Amylotriose <-> D-Glucose + Maltotetraose | cytosol | 2.4.1.25 | - | -
rxn08127: Amylomaltase (maltotetraose) | Maltose + Maltotetraose <-> D-Glucose + Maltopentaose | cytosol | 2.4.1.25 | - | -
rxn08128: Amylomaltase (maltopentaose) | Maltose + Maltopentaose <-> D-Glucose + Maltohexaose | cytosol | 2.4.1.25 | - | -
rxn01007: UDP-D-glucuronate carboxy-lyase | H+ + UDPglucuronate <-> CO2 + UDP-xylose | cytosol | 4.1.1.35 | - | -
rxn01967: beta-D-Glucose 1-phosphate 1,6-phosphomutase | beta-D-Glucose 1-phosphate <-> beta-D-Glucose 6-phosphate | cytosol | 5.4.2.6 | - | -
rxn06094: Dextrin 6-alpha-D-glucanohydrolase | H2O + Starch -> D-Glucose + Amylose | cytosol | 3.2.1.33 | - | -
rxn06096: 1,4-alpha-D-Glucan:orthophosphate alpha-D-glucosyltransferase | Phosphate + H+ + Starch <-> Glucose-1-phosphate + Amylose | cytosol | 2.4.1.1 | - | -
rxn00695: ATP:alpha-D-glucose-1-phosphate adenyltransferase | ATP + Glucose-1-phosphate <-> PPi + ADPglucose | cytosol | 2.7.7.27 | - | -
rxn06316: Cyclomaltodextrin dextrin-hydrolase (decyclizing) | H2O + Cyclomaltodextrin -> Maltodextrin | cytosol | 3.2.1.54 | - | -
rxn06403: D-Glucoside glucohydrolase | H2O + D-Glucoside -> D-Glucose + ROH | cytosol | 3.2.1.21 | - | -
rxn06097: 1,4-alpha-D-Glucan maltohydrolase | Starch -> 4 D-Glucose + Maltose | cytosol | 3.2.1.2 | - | -
rxn00022: alpha-D-Glucoside glucohydrolase | H2O + Maltose -> 2 D-Glucose | cytosol | 3.2.1.20 | - | -
rxn01134: Maltose alpha-D-glucosylmutase | Maltose <-> TRHL | cytosol | 5.4.99.16 | - | -